De Novo Triacylglycerol Biosynthesis TG(22:0/18:3(9Z,12Z,15Z)/18:1(9Z)) (SMP0134309)

Organism: Mus musculus
Category: Metabolite Pathway / Metabolic

Description
A triglyceride (TG, triacylglycerol, TAG, or triacylglyceride) is an ester derived from glycerol and three fatty acids. Triglycerides are the main constituents of body fat in humans and other animals, as well as vegetable fat. They are also present in the blood to enable the bidirectional transference of adipose fat and blood glucose from the liver, and are a major component of human skin oils. (Wikipedia) De novo biosynthesis of triglycerides is also known as the phosphatidic acid pathway, and it is mainly associated with the liver and adipose tissue. All membrane-localized enzymes are coloured dark green in the image. First, dihydroxyacetone phosphate (or glycerone phosphate) from glycolysis is used by the cytosolic enzyme glycerol-3-phosphate dehydrogenase [NAD(+)] to synthesize sn-glycerol 3-phosphate. Second, the mitochondrial outer membrane enzyme glycerol-3-phosphate acyltransferase esterifies an acyl-group to the sn-1 position of sn-glycerol 3-phosphate to form 1-acyl-sn-glycerol 3-phosphate (lysophosphatidic acid or LPA). The next three steps are localized to the endoplasmic reticulum membrane. The enzyme 1-acyl-sn-glycerol-3-phosphate acyltransferase converts LPA into phosphatidic acid (1,2-diacyl-sn-glycerol 3-phosphate) by esterifying an acyl-group to the sn-2 position of the glycerol backbone. Next, magnesium-dependent phosphatidate phosphatase catalyzes the conversion of phosphatidic acid into diacylglycerol. Last, the enzyme diacylglycerol O-acyltransferase synthesizes triacylglycerol from diacylglycerol and a fatty acyl-CoA.

Proteins
Glycerol-3-phosphate dehydrogenase [NAD(+)], cytoplasmic (Gpd1, P13707); Glycerol-3-phosphate dehydrogenase [NAD(+)], cytoplasmic (Gpd1, Q5DTS5); Glycerol-3-phosphate acyltransferase; 1-acyl-sn-glycerol-3-phosphate acyltransferase

Genes in the diagram
Gpam, Agpat1, Lpin1, Dgat1

Metabolites
Coenzyme A; DG(22:0/18:3(9Z,12Z,15Z)/0:0); Dihydroxyacetone phosphate; Docosanoyl-CoA; Glycerol 3-phosphate; Hydrogen Ion; LysoPA(22:0/0:0); NAD; NADH; Oleoyl-CoA; PA(22:0/18:3(9Z,12Z,15Z)); Phosphate; TG(22:0/18:3(9Z,12Z,15Z)/18:1(9Z)); Water; α-Linolenoyl-CoA

Reactions among these elements
1. Dihydroxyacetone phosphate + NADH => Glycerol 3-phosphate + NAD; enzyme: Glycerol-3-phosphate dehydrogenase [NAD(+)], cytoplasmic (Gpd1)
2. Docosanoyl-CoA + Glycerol 3-phosphate => Coenzyme A + LysoPA(22:0/0:0); enzyme: Glycerol-3-phosphate acyltransferase (Gpam)
3. LysoPA(22:0/0:0) + α-Linolenoyl-CoA => Coenzyme A + PA(22:0/18:3(9Z,12Z,15Z)); enzyme: 1-Acyl-sn-glycerol-3-phosphate acyltransferase
4. PA(22:0/18:3(9Z,12Z,15Z)) + Water => DG(22:0/18:3(9Z,12Z,15Z)/0:0) + Phosphate; enzyme: Phosphatidate phosphatase
5. DG(22:0/18:3(9Z,12Z,15Z)/0:0) + Oleoyl-CoA => TG(22:0/18:3(9Z,12Z,15Z)/18:1(9Z)) + Coenzyme A; enzyme: Diacylglycerol O-acyltransferase

References
PMID 3027100, PMID 3755721, PMID 3015943, PMID 1721057, PMID 16682971, PMID 16141072, PMID 9299423, PMID 14656967, PMID 15367102, PMID 11792863, PMID 11138012, PMID 9789033